D-Glutamine and D-glutamate metabolism in Ligilactobacillus salivarius
Subsystem of Lactobacillus salivarius strain JCM 1230 (Tjmoutinho/Lactobacillus), a genome-scale metabolic model of Ligilactobacillus salivarius. It holds 3 reactions and 3 genes.
The model file names no subsystems; reactions are grouped by the subsystem or pathway that their identifiers have in BiGG, VMH, KEGG or MetaCyc, so a group may be only a fragment of its pathway.

1. glutamate racemase (rxn00193_c), EC 5.1.1.3
   L-Glutamate ⇌ D-Glutamate  (cytosol)
   Genes: 1624__SBML_DOT1SBML_DOT__peg_._369 or 1624__SBML_DOT1SBML_DOT__peg_._391

2. UDP-N-acetylmuramoyl-L-alanine:D-glutamate ligase(ADP-forming) (rxn02008_c), EC 6.3.2.9
   ATP + D-Glutamate + UDP-N-acetylmuramoyl-L-alanine → ADP + Phosphate + H+ + UDP-N-acetylmuramoyl-L-alanyl-D-glutamate  (cytosol)
   Genes: 1624__SBML_DOT1SBML_DOT__peg_._557

3. UDP-N-acetylmuramate:L-alanine ligase (ADP-forming) (rxn02286_c), EC 6.3.2.8
   ATP + L-Alanine + UDP-MurNAc → ADP + Phosphate + H+ + UDP-N-acetylmuramoyl-L-alanine  (cytosol)

Genes: 1624__SBML_DOT1SBML_DOT__peg_._557, 1624__SBML_DOT1SBML_DOT__peg_._369, 1624__SBML_DOT1SBML_DOT__peg_._391